Tyrosine metabolism in Helicobacter pylori GAM239Bi
Subsystem of AGORA2 Helicobacter pylori GAM239Bi, a genome-scale metabolic model of Helicobacter pylori GAM239Bi, version 2.01. It holds 5 reactions and 7 genes.
Reactions are grouped by the subsystem they have in other AGORA2 strains.

reaction | equation | compartment | EC | gene rule | PMID
34DHOXPEGOX: 3, 4-Dihydroxyphenylethyleneglycol:NAD+ Oxidoreductase | 3,4-Dihydroxymandelaldehyde + H+ + NADH <=> 3,4-Dihydroxyphenylethyleneglycol + NAD+ | cytoplasm | 1.1.1.1 | HMPREF1406_RS07835 or HMPREF1406_RS05215 or WP_025454229.1 | -
L_AROND: Arogenate dehydrogenase (NAD+) | L-Arogenate + NAD+ <=> CO2 + NADH + L-tyrosine | cytoplasm | 1.3.1.43 | 1159034.3.1583_24.peg | -
TYRTA: Tyrosine Transaminase | 2-Oxoglutarate + L-tyrosine <=> 3-(4-hydroxyphenyl)pyruvate + L-glutamate | cytoplasm | 2.6.1.1, 2.6.1.5, 2.6.1.57, 2.6.1.9 | 1159034.3.259_21.peg | -
PPND: prephenate dehydrogenase | NAD+ + Prephenate => 3-(4-hydroxyphenyl)pyruvate + CO2 + NADH | cytoplasm | 1.3.1.12 | 1159034.3.1583_24.peg | -
PPND2: PrephenateNADP+ oxidoreductase(decarboxylating) | NADP+ + Prephenate => 3-(4-hydroxyphenyl)pyruvate + CO2 + NADPH | cytoplasm | 1.3.1.13 | HMPREF1406_RS07595 or WP_001943468.1 | -

Genes: HMPREF1406_RS07835, HMPREF1406_RS05215, WP_025454229.1, 1159034.3.1583_24.peg, HMPREF1406_RS07595, WP_001943468.1, 1159034.3.259_21.peg